One subsystem of KBase model GCF_000012465.1, a genome-scale metabolic model of Prochlorococcus marinus str. NATL2A: 33 reactions and 30 genes.
The model file names no subsystems; reactions are grouped by the subsystem or pathway that their identifiers have in BiGG, VMH, KEGG or MetaCyc, so a group may be only a fragment of its pathway.

1. guanosine-3',5'-bis(diphosphate) 3'-diphosphohydrolase, EC 3.1.7.2
   H2O + Guanosine 3',5'-bis(diphosphate) => PPi + GDP  (cytosol)
   Genes: PMN2A_RS01185

2. ATP:AMP phosphotransferase, EC 2.7.4.3
   ATP + AMP + H+ <=> 2 ADP  (cytosol)
   Genes: PMN2A_RS08805

3. 1-(5-Phospho-D-ribosyl)-5-amino-4-imidazolecarboxylate carboxy-lyase, EC 4.1.1.21
   H+ + 5'-Phosphoribosyl-4-carboxy-5-aminoimidazole => CO2 + AIR  (cytosol)
   Genes: (PMN2A_RS03535 and PMN2A_RS01065) or PMN2A_RS03535 or PMN2A_RS01065

4. 2-(Formamido)-N1-(5-phosphoribosyl)acetamidine cyclo-ligase (ADP-forming), EC 6.3.3.1
   ATP + 5'-Phosphoribosylformylglycinamidine <=> ADP + Phosphate + H+ + AIR  (cytosol)
   Genes: PMN2A_RS09085

5. rxn04457
   5-Hydroxy-2-oxo-4-ureido-2,5-dihydro-1H-imidazole-5-carboxylate => CO2 + (R)-Allantoin  (cytosol)

6. AMP:diphosphate phospho-D-ribosyltransferase, EC 2.4.2.7, 2.4.2.8
   PRPP + Adenine => PPi + AMP + H+  (cytosol)
   Genes: PMN2A_RS04840

7. 5-phosphoribosylamine:diphosphate phospho-alpha-D-ribosyltransferase (glutamate-amidating), EC 2.4.2.14
   H2O + L-Glutamine + PRPP => PPi + L-Glutamate + H+ + 5-Phosphoribosylamine  (cytosol)
   Genes: PMN2A_RS00030

8. 5-Phospho-D-ribosylamine:glycine ligase (ADP-forming), EC 6.3.4.13
   ATP + Glycine + 5-Phosphoribosylamine => ADP + Phosphate + H+ + GAR  (cytosol)
   Genes: PMN2A_RS07760

9. 10-Formyltetrahydrofolate:5'-phosphoribosylglycinamide formyltransferase, EC 2.1.2.2
   10-Formyltetrahydrofolate + GAR <=> H+ + Tetrahydrofolate + N-Formyl-GAR  (cytosol)
   Genes: PMN2A_RS04530 and PMN2A_RS07300

10. 10-Formyltetrahydrofolate:5'-phosphoribosyl-5-amino-4-imidazolecarboxamide formyltransferase, EC 2.1.2.3
   10-Formyltetrahydrofolate + AICAR <=> Tetrahydrofolate + FAICAR  (cytosol)
   Genes: PMN2A_RS01560

11. IMP 1,2-hydrolase (decyclizing), EC 2.1.2.3, 3.5.4.10
   H2O + IMP <=> FAICAR  (cytosol)
   Genes: PMN2A_RS01560

12. 5'-Phosphoribosylformylglycinamide:L-glutamine amido-ligase (ADP-forming), EC 6.3.5.3
   H2O + ATP + L-Glutamine + N-Formyl-GAR => ADP + Phosphate + L-Glutamate + H+ + 5'-Phosphoribosylformylglycinamidine  (cytosol)
   Genes: PMN2A_RS03880 and PMN2A_RS00025 and PMN2A_RS03875

13. ATP:GDP phosphotransferase, EC 2.7.4.6
   ATP + GDP <=> ADP + GTP  (cytosol)
   Genes: PMN2A_RS00270

14. IMP:L-aspartate ligase (GDP-forming), EC 6.3.4.4
   GTP + L-Aspartate + IMP => Phosphate + GDP + 2 H+ + Adenylosuccinate  (cytosol)
   Genes: PMN2A_RS02660

15. N6-(1,2-dicarboxyethyl)AMP AMP-lyase (fumarate-forming), EC 4.3.2.2
   Adenylosuccinate <=> AMP + Fumarate  (cytosol)
   Genes: PMN2A_RS08215

16. 1-(5'-Phosphoribosyl)-5-amino-4-(N-succinocarboxamide)-imidazole AMP-lyase, EC 4.3.2.2
   SAICAR <=> H+ + Fumarate + AICAR  (cytosol)
   Genes: PMN2A_RS08215

17. ATP:(d)GMP phosphotransferase, EC 2.7.4.12, 2.7.4.8
   ATP + H+ + dGMP <=> ADP + dGDP  (cytosol)
   Genes: PMN2A_RS02455

18. ATP:dGDP phosphotransferase, EC 2.7.4.6
   ATP + dGDP <=> ADP + dGTP  (cytosol)
   Genes: PMN2A_RS00270

19. 1-(5-Phosphoribosyl)-5-amino-4-carboxyimidazole:L-aspartate ligase (ADP-forming), EC 6.3.2.6
   ATP + L-Aspartate + 5'-Phosphoribosyl-4-carboxy-5-aminoimidazole => ADP + Phosphate + H+ + SAICAR  (cytosol)
   Genes: PMN2A_RS07755

20. ATP:IDP phosphotransferase, EC 2.7.4.6
   ATP + IDP <=> ADP + ITP  (cytosol)
   Genes: PMN2A_RS00270

21. ADPribose ribophosphohydrolase, EC 3.6.1.-, 3.6.1.13, 3.6.1.21
   H2O + ADPribose => AMP + 2 H+ + ribose-5-phosphate  (cytosol)
   Genes: PMN2A_RS01665

22. ATP:sulfate adenylyltransferase, EC 2.7.7.4
   ATP + Sulfate <=> PPi + APS  (cytosol)
   Genes: PMN2A_RS01375

23. ATP:adenylylsulfate 3'-phosphotransferase, EC 2.7.1.25
   ATP + APS <=> ADP + 3-phosphoadenylylsulfate + H+  (cytosol)
   Genes: PMN2A_RS01060

24. ATP:GTP 3'-diphosphotransferase, EC 2.7.6.5
   ATP + GTP <=> AMP + 2 H+ + Guanosine 5'-triphosphate,3'-diphosphate  (cytosol)
   Genes: PMN2A_RS01185

25. Urea amidohydrolase, EC 3.5.1.5
   H2O + 2 H+ + Urea => CO2 + 2 NH3  (cytosol)
   Genes: (PMN2A_RS08505 and PMN2A_RS08500 and PMN2A_RS08510) or (PMN2A_RS08485 and PMN2A_RS08480 and PMN2A_RS08495 and PMN2A_RS08490)

26. ATP:dAMP phosphotransferase, EC 2.7.4.11, 2.7.4.3
   ATP + H+ + dAMP <=> ADP + dADP  (cytosol)
   Genes: PMN2A_RS08805

27. ATP:dADP phosphotransferase, EC 2.7.4.6
   ATP + dADP <=> ADP + dATP  (cytosol)
   Genes: PMN2A_RS00270

28. IMP:NAD+ oxidoreductase, EC 1.1.1.205
   H2O + NAD + IMP <=> NADH + H+ + XMP  (cytosol)
   Genes: PMN2A_RS06620

29. Xanthosine-5'-phosphate:L-glutamine amido-ligase (AMP-forming), EC 6.3.5.2
   H2O + ATP + L-Glutamine + XMP => PPi + AMP + L-Glutamate + 3 H+ + GMP  (cytosol)

30. ATP:GMP phosphotransferase, EC 2.7.4.8
   ATP + H+ + GMP <=> ADP + GDP  (cytosol)
   Genes: PMN2A_RS02455

31. 2'-Deoxyguanosine 5'-triphosphate:oxydized-thioredoxin 2'-oxidoreductase, EC 1.17.4.2
   GTP + trdrd => H2O + dGTP + trdox  (cytosol)

32. ATP:adenosine 5'-phosphotransferase, EC 2.7.1.20, 2.7.1.74
   ATP + Adenosine => ADP + AMP + H+  (cytosol)

33. 2'-Deoxyadenosine 5'-triphosphate:oxydized-thioredoxin 2'-oxidoreductase, EC 1.17.4.2
   ATP + trdrd => H2O + dATP + trdox  (cytosol)

Subsystem: Purine metabolism